Pathway: Ubiquinone and other terpenoid-quinone biosynthesis - Acinetobacter baumannii AB0057
KEGG pathway abn00130
Organism: Acinetobacter baumannii AB0057 (Prokaryotes > Bacteria > other Gammaproteobacteria > Acinetobacter)
Genes are placed on KEGG's reference pathway by orthology. The organism may not use every step.
Class: Metabolism > Metabolism of cofactors and vitamins

Ubiquinone biosynthesis, prokaryotes, chorismate (+ polyprenyl-PP) => ubiquinol (module M00117, partly present)
(1) Chorismate <=> 4-Hydroxybenzoate. 4-Hydroxybenzoate + Pyruvate <=> Chorismate (R01302, EC 4.1.3.40). Catalysed by chorismate lyase: AB57_2782.
(2) 4-Hydroxybenzoate + all-trans-Polyprenyl diphosphate => 4-Hydroxy-3-polyprenylbenzoate. all-trans-Polyprenyl diphosphate + 4-Hydroxybenzoate <=> 4-Hydroxy-3-polyprenylbenzoate + Diphosphate (R05000, EC 2.5.1.39). Catalysed by 4-hydroxybenzoate polyprenyltransferase: AB57_2781.
(3) 4-Hydroxy-3-polyprenylbenzoate => 2-Polyprenylphenol. Reaction R04985. No gene is listed for this step.
(4) 2-Polyprenylphenol => 2-Polyprenyl-6-hydroxyphenol. 2-Polyprenylphenol + NADPH + H+ + Oxygen <=> 2-Polyprenyl-6-hydroxyphenol + NADP+ + H2O (R08768, EC 1.14.13.240). Catalysed by 2-polyprenylphenol 6-hydroxylase: AB57_1121.
(5) 2-Polyprenyl-6-hydroxyphenol => 2-Polyprenyl-6-methoxyphenol. 2-Polyprenyl-6-hydroxyphenol + S-Adenosyl-L-methionine <=> 2-Polyprenyl-6-methoxyphenol + S-Adenosyl-L-homocysteine (R08769, EC 2.1.1.222). Catalysed by 2-polyprenyl-6-hydroxyphenyl methylase / 3-demethylubiquinone-9 3-methyltransferase: AB57_0076.
(6) 2-Polyprenyl-6-methoxyphenol => 2-Methoxy-6-all-trans-polyprenyl-1,4-benzoquinol. 2-Polyprenyl-6-methoxyphenol + Oxygen <=> 2-Methoxy-6-all-trans-polyprenyl-1,4-benzoquinol + H2O (R12658, EC 1.14.13.-). Catalysed by 2-octaprenyl-6-methoxyphenol hydroxylase: AB57_1120.
(7) 2-Methoxy-6-all-trans-polyprenyl-1,4-benzoquinol => 5-Methoxy-2-methyl-3-(all-trans-polyprenyl)benzene-1,4-diol. S-Adenosyl-L-methionine + 2-Methoxy-6-all-trans-polyprenyl-1,4-benzoquinol <=> S-Adenosyl-L-homocysteine + 5-Methoxy-2-methyl-3-(all-trans-polyprenyl)benzene-1,4-diol (R09737, EC 2.1.1.201). Catalysed by demethylmenaquinone methyltransferase / 2-methoxy-6-polyprenyl-1,4-benzoquinol methylase: AB57_0429.
(8) 5-Methoxy-2-methyl-3-(all-trans-polyprenyl)benzene-1,4-diol => 3-Demethylubiquinol. 5-Methoxy-2-methyl-3-(all-trans-polyprenyl)benzene-1,4-diol + Reduced acceptor + Oxygen <=> 3-Demethylubiquinol + Acceptor + H2O (R12067, EC 1.14.99.60). Catalysed by 3-demethoxyubiquinol 3-hydroxylase: AB57_2467.
(9) 3-Demethylubiquinol => Ubiquinol. S-Adenosyl-L-methionine + 3-Demethylubiquinol <=> S-Adenosyl-L-homocysteine + Ubiquinol (R12657, EC 2.1.1.64). Catalysed by 2-polyprenyl-6-hydroxyphenyl methylase / 3-demethylubiquinone-9 3-methyltransferase: AB57_0076.

Further reactions
- Chorismate <=> Isochorismate (R01717, EC 5.4.4.2). Catalysed by isochorismate synthase: AB57_2802.
- Demethylmenaquinol => Menaquinol. Demethylmenaquinol + S-Adenosyl-L-methionine <=> Menaquinol + S-Adenosyl-L-homocysteine (R09736, EC 2.1.1.163). Catalysed by demethylmenaquinone methyltransferase / 2-methoxy-6-polyprenyl-1,4-benzoquinol methylase: AB57_0429.
- Phylloquinone => Phylloquinol. Phylloquinone + NADH + H+ <=> Phylloquinol + NAD+ (R03816, EC 1.6.5.2). Catalysed by NAD(P)H dehydrogenase (quinone): AB57_3273; NAD(P)H dehydrogenase (quinone): AB57_3484, AB57_0891, AB57_3143.
- Links 2-Polyprenyl-3-methyl-6-methoxy-1,4-benzoquinone and 2-Polyprenyl-3-methyl-5-hydroxy-6-methoxy-1,4-benzoquinone. 2-Polyprenyl-3-methyl-6-methoxy-1,4-benzoquinone + Reduced acceptor + Oxygen <=> 2-Polyprenyl-3-methyl-5-hydroxy-6-methoxy-1,4-benzoquinone + Acceptor + H2O (R08775, EC 1.14.13.-). Catalysed by 3-demethoxyubiquinol 3-hydroxylase: AB57_2467.
- Menaquinone => Menaquinol. Menaquinone + H+ + NADH <=> Menaquinol + NAD+ (R02964, EC 1.6.5.2). Catalysed by NAD(P)H dehydrogenase (quinone): AB57_3273; NAD(P)H dehydrogenase (quinone): AB57_3484, AB57_0891, AB57_3143.
- 3-(4-Hydroxyphenyl)pyruvate => Homogentisate. 3-(4-Hydroxyphenyl)pyruvate + Oxygen <=> Homogentisate + CO2 (R02521, EC 1.13.11.27). Catalysed by 4-hydroxyphenylpyruvate dioxygenase: AB57_3871.
- 2-Polyprenyl-6-methoxyphenol + Oxygen <=> 2-Polyprenyl-6-methoxy-1,4-benzoquinone + H2O (R08773, EC 1.14.13.-). Catalysed by 2-octaprenyl-6-methoxyphenol hydroxylase: AB57_1120.
- 2-Polyprenyl-6-methoxy-1,4-benzoquinone + S-Adenosyl-L-methionine <=> 2-Polyprenyl-3-methyl-6-methoxy-1,4-benzoquinone + S-Adenosyl-L-homocysteine (R08774). Catalysed by demethylmenaquinone methyltransferase / 2-methoxy-6-polyprenyl-1,4-benzoquinol methylase: AB57_0429.
